A KEGG organism pathway
Organism: Gordonia alkanivorans (Prokaryotes > Bacteria > Actinomycetota > Gordonia) (part 3 of 9)
The steps and any description are KEGG's general ones. This genome's genes are matched to them by orthology.

Reaction sequence 16:
6. Uroporphyrinogen III <=> Coproporphyrinogen III. Uroporphyrinogen III <=> Coproporphyrinogen III + 4 CO2 (R03197, EC 4.1.1.37). Catalysed by uroporphyrinogen decarboxylase: C5O27_14070.
7. Coproporphyrinogen III <=> Coproporphyrin III. Coproporphyrinogen III + 3 Oxygen <=> Coproporphyrin III + 3 Hydrogen peroxide (R04178, EC 1.3.3.15). Catalysed by protoporphyrinogen/coproporphyrinogen III oxidase: C5O27_14075.
8. Coproporphyrin III <=> Fe-coproporphyrin III. Fe-coproporphyrin III + 2 H+ <=> Coproporphyrin III + Fe2+ (R11329, EC 4.99.1.9). Catalysed by protoporphyrin/coproporphyrin ferrochelatase: C5O27_14825.
9. Fe-coproporphyrin III <=> Heme. Fe-coproporphyrin III + 2 Hydrogen peroxide <=> Heme + 2 CO2 + 4 H2O (R11522, EC 1.3.98.5). Catalysed by hydrogen peroxide-dependent heme synthase: C5O27_14080.

Reaction sequence 17:
1. ADP <=> dADP. dADP + Thioredoxin disulfide + H2O <=> Thioredoxin + ADP (R02017, EC 1.17.4.1). Catalysed by ribonucleoside-diphosphate reductase alpha chain: C5O27_11075; ribonucleoside-diphosphate reductase beta chain: C5O27_06155, nrdF (C5O27_11080).
2. dADP <=> dATP. ATP + dADP <=> ADP + dATP (R01137, EC 2.7.4.6). Catalysed by nucleoside-diphosphate kinase: C5O27_13080.
3. New starting compound: GDP <=> dGDP. dGDP + Thioredoxin disulfide + H2O <=> GDP + Thioredoxin (R02019, EC 1.17.4.1). Catalysed by ribonucleoside-diphosphate reductase alpha chain: C5O27_11075; ribonucleoside-diphosphate reductase beta chain: C5O27_06155, nrdF.
4. dGDP <=> dGTP. ATP + dGDP <=> ADP + dGTP (R01857, EC 2.7.4.6). Catalysed by nucleoside-diphosphate kinase: C5O27_13080.
5. New starting compound: CDP <=> dCDP. dCDP + Thioredoxin disulfide + H2O <=> Thioredoxin + CDP (R02024, EC 1.17.4.1). Catalysed by ribonucleoside-diphosphate reductase alpha chain: C5O27_11075; ribonucleoside-diphosphate reductase beta chain: C5O27_06155, nrdF.
6. dCDP <=> dCTP. ATP + dCDP <=> ADP + dCTP (R02326, EC 2.7.4.6). Catalysed by nucleoside-diphosphate kinase: C5O27_13080.
7. New starting compound: UDP <=> dUDP. dUDP + Thioredoxin disulfide + H2O <=> Thioredoxin + UDP (R02018, EC 1.17.4.1). Catalysed by ribonucleoside-diphosphate reductase alpha chain: C5O27_11075; ribonucleoside-diphosphate reductase beta chain: C5O27_06155, nrdF.
8. dUDP <=> dUTP. ATP + dUDP <=> ADP + dUTP (R02331, EC 2.7.4.6). Catalysed by nucleoside-diphosphate kinase: C5O27_13080.

Reaction sequence 18:
1. L-Glutamyl-tRNA(Glu) <=> (S)-4-Amino-5-oxopentanoate. Reaction R04109 (C5O27_00240), as in step 1 of reaction sequence 16.
2. (S)-4-Amino-5-oxopentanoate <=> 5-Aminolevulinate. Reaction R02272 (hemL), as in step 2 of reaction sequence 16.
3. 5-Aminolevulinate <=> Porphobilinogen. Reaction R00036 (C5O27_00225), as in step 3 of reaction sequence 16.
4. Porphobilinogen <=> Hydroxymethylbilane. Reaction R00084 (C5O27_00235), as in step 4 of reaction sequence 16.
5. Hydroxymethylbilane <=> Uroporphyrinogen III. Reaction R03165 (C5O27_09980, C5O27_00230), as in step 5 of reaction sequence 16.
6. Uroporphyrinogen III <=> Precorrin 2. 2 S-Adenosyl-L-methionine + Uroporphyrinogen III <=> 2 S-Adenosyl-L-homocysteine + Precorrin 2 (R03194, EC 2.1.1.107). Catalysed by uroporphyrin-III C-methyltransferase / precorrin-2 dehydrogenase / sirohydrochlorin ferrochelatase: cobA (C5O27_13510); uroporphyrinogen III methyltransferase / synthase: C5O27_00230.
7. Precorrin 2 <=> Sirohydrochlorin. Precorrin 2 + NAD+ <=> Sirohydrochlorin + NADH + H+ (R03947, EC 1.3.1.76). Catalysed by uroporphyrin-III C-methyltransferase / precorrin-2 dehydrogenase / sirohydrochlorin ferrochelatase: cobA.
8. Sirohydrochlorin <=> Siroheme. Siroheme + 2 H+ <=> Fe2+ + Sirohydrochlorin (R02864, EC 4.99.1.4). Catalysed by uroporphyrin-III C-methyltransferase / precorrin-2 dehydrogenase / sirohydrochlorin ferrochelatase: cobA.

Reaction sequence 19:
1. UDP <=> dUDP. Reaction R02018 (C5O27_11075, C5O27_06155, nrdF), as in step 7 of reaction sequence 17.
2. dUDP <=> dUTP. Reaction R02331 (C5O27_13080), as in step 8 of reaction sequence 17.
3. dUTP <=> dUMP. dUTP + H2O <=> dUMP + Diphosphate (R02100, EC 3.6.1.23). Catalysed by dUTP diphosphatase: C5O27_14005.
4. dUMP <=> dTMP. dUMP + 5,10-Methylenetetrahydrofolate <=> Dihydrofolate + dTMP (R02101, EC 2.1.1.45). Catalysed by thymidylate synthase: C5O27_13680. Alternatively: 5,10-Methylenetetrahydrofolate + dUMP + NADPH + H+ <=> Tetrahydrofolate + dTMP + NADP+ (R06613, EC 2.1.1.148). Catalysed by thymidylate synthase (FAD): thyX (C5O27_13705).
5. dTMP <=> dTDP. ATP + dTMP <=> ADP + dTDP (R02094, EC 2.7.4.9). Catalysed by dTMP kinase: C5O27_09600.
6. dTDP <=> dTTP. ATP + dTDP <=> ADP + dTTP (R02093, EC 2.7.4.6). Catalysed by nucleoside-diphosphate kinase: C5O27_13080.

Reaction sequence 20:
1. D-Fructose 6-phosphate <=> D-Glucosamine 6-phosphate. L-Glutamine + D-Fructose 6-phosphate <=> L-Glutamate + D-Glucosamine 6-phosphate (R00768, EC 2.6.1.16). Catalysed by glutamine---fructose-6-phosphate transaminase (isomerizing): glmS (C5O27_19375).
2. D-Glucosamine 6-phosphate <=> alpha-D-Glucosamine 1-phosphate. alpha-D-Glucosamine 1-phosphate <=> D-Glucosamine 6-phosphate (R02060, EC 5.4.2.10). Catalysed by phosphoglucosamine mutase: C5O27_19470.
3. alpha-D-Glucosamine 1-phosphate <=> N-Acetyl-alpha-D-glucosamine 1-phosphate. Acetyl-CoA + alpha-D-Glucosamine 1-phosphate <=> CoA + N-Acetyl-alpha-D-glucosamine 1-phosphate (R05332, EC 2.3.1.157). Catalysed by bifunctional UDP-N-acetylglucosamine pyrophosphorylase / glucosamine-1-phosphate N-acetyltransferase: glmU (C5O27_20140).
4. N-Acetyl-alpha-D-glucosamine 1-phosphate <=> UDP-N-acetyl-alpha-D-glucosamine. UTP + N-Acetyl-alpha-D-glucosamine 1-phosphate <=> Diphosphate + UDP-N-acetyl-alpha-D-glucosamine (R00416, EC 2.7.7.23). Catalysed by bifunctional UDP-N-acetylglucosamine pyrophosphorylase / glucosamine-1-phosphate N-acetyltransferase: glmU.
5. UDP-N-acetyl-alpha-D-glucosamine <=> UDP-N-acetyl-3-(1-carboxyvinyl)-D-glucosamine. Phosphoenolpyruvate + UDP-N-acetyl-alpha-D-glucosamine <=> UDP-N-acetyl-3-(1-carboxyvinyl)-D-glucosamine + Orthophosphate (R00660, EC 2.5.1.7). Catalysed by UDP-N-acetylglucosamine 1-carboxyvinyltransferase: murA (C5O27_18325).
6. UDP-N-acetyl-3-(1-carboxyvinyl)-D-glucosamine <=> UDP-N-acetylmuramate. UDP-N-acetylmuramate + NAD+ <=> UDP-N-acetyl-3-(1-carboxyvinyl)-D-glucosamine + NADH + H+ (R03191, EC 1.3.1.98). Catalysed by UDP-N-acetylmuramate dehydrogenase: murB (C5O27_01425). Alternatively: UDP-N-acetylmuramate + NADP+ <=> UDP-N-acetyl-3-(1-carboxyvinyl)-D-glucosamine + NADPH + H+ (R03192, EC 1.3.1.98). Catalysed by UDP-N-acetylmuramate dehydrogenase: murB.

Reaction sequence 21:
1. Acetyl-CoA + Oxaloacetate <=> Citrate. Reaction R00351 (C5O27_21245, C5O27_21300), as in step 1 of reaction sequence 3.
2. Citrate <=> cis-Aconitate. Reaction R01325 (C5O27_05180, acnA), as in step 2 of reaction sequence 3.
3. cis-Aconitate <=> Isocitrate. Reaction R01900 (C5O27_05180, acnA), as in step 2 of reaction sequence 3.
4. Isocitrate <=> Glyoxylate. Isocitrate <=> Succinate + Glyoxylate (R00479, EC 4.1.3.1). Catalysed by isocitrate/methylisocitrate lyase: C5O27_01495.
5. Acetyl-CoA + Glyoxylate <=> (S)-Malate. (S)-Malate + CoA <=> Acetyl-CoA + H2O + Glyoxylate (R00472, EC 2.3.3.9). Catalysed by malate synthase: C5O27_16805.
6. (S)-Malate <=> Oxaloacetate. Reaction R00342 (C5O27_16870), as in step 10 of reaction sequence 3.

Reaction sequence 22:
1. L-Aspartate <=> Iminoaspartate. L-Aspartate + Oxygen <=> Iminoaspartate + Hydrogen peroxide (R00481, EC 1.4.3.16). Catalysed by L-aspartate oxidase: nadB (C5O27_05795).
2. Iminoaspartate <=> Quinolinate. Quinolinate + 2 H2O + Orthophosphate <=> Iminoaspartate + Glycerone phosphate (R04292, EC 2.5.1.72). Catalysed by quinolinate synthase: C5O27_12725.
3. Quinolinate <=> Nicotinate D-ribonucleotide. Nicotinate D-ribonucleotide + Diphosphate + CO2 <=> Quinolinate + 5-Phospho-alpha-D-ribose 1-diphosphate (R03348, EC 2.4.2.19). Catalysed by nicotinate-nucleotide pyrophosphorylase (carboxylating): C5O27_12730.
4. Nicotinate D-ribonucleotide <=> Deamino-NAD+. ATP + Nicotinate D-ribonucleotide <=> Diphosphate + Deamino-NAD+ (R03005, EC 2.7.7.18). Catalysed by nicotinate-nucleotide adenylyltransferase: C5O27_11540.
5. Deamino-NAD+ <=> NAD+. ATP + Deamino-NAD+ + Ammonia <=> AMP + Diphosphate + NAD+ (R00189, EC 6.3.1.5). Catalysed by NAD+ synthase: C5O27_08435. Alternatively: ATP + Deamino-NAD+ + L-Glutamine + H2O <=> AMP + Diphosphate + NAD+ + L-Glutamate (R00257, EC 6.3.5.1). Catalysed by NAD+ synthase (glutamine-hydrolysing): C5O27_08430.

Reaction sequence 23:
1. L-Glutamate <=> N-Acetyl-L-glutamate. Acetyl-CoA + L-Glutamate <=> CoA + N-Acetyl-L-glutamate (R00259, EC 2.3.1.1). Catalysed by amino-acid N-acetyltransferase: C5O27_13745; glutamate N-acetyltransferase / amino-acid N-acetyltransferase: C5O27_17345; N-acetylglutamate synthase: C5O27_01995.
2. N-Acetyl-L-glutamate <=> N-Acetyl-L-glutamate 5-phosphate. ATP + N-Acetyl-L-glutamate <=> ADP + N-Acetyl-L-glutamate 5-phosphate (R02649, EC 2.7.2.8). Catalysed by acetylglutamate kinase: argB (C5O27_17340).
3. N-Acetyl-L-glutamate 5-phosphate <=> N-Acetyl-L-glutamate 5-semialdehyde. N-Acetyl-L-glutamate 5-semialdehyde + Orthophosphate + NADP+ <=> N-Acetyl-L-glutamate 5-phosphate + NADPH + H+ (R03443, EC 1.2.1.38). Catalysed by N-acetyl-gamma-glutamyl-phosphate reductase: C5O27_17350.
4. N-Acetyl-L-glutamate 5-semialdehyde <=> N-Acetylornithine. N-Acetylornithine + 2-Oxoglutarate <=> N-Acetyl-L-glutamate 5-semialdehyde + L-Glutamate (R02283, EC 2.6.1.11). Catalysed by acetylornithine/N-succinyldiaminopimelate aminotransferase: C5O27_17335.
5. N-Acetylornithine <=> L-Ornithine. N-Acetylornithine + L-Glutamate <=> L-Ornithine + N-Acetyl-L-glutamate (R02282, EC 2.3.1.35). Catalysed by glutamate N-acetyltransferase / amino-acid N-acetyltransferase: C5O27_17345.

Reaction sequence 24:
1. IMP <=> Xanthosine 5'-phosphate. IMP + NAD+ + H2O <=> Xanthosine 5'-phosphate + NADH + H+ (R01130, EC 1.1.1.205). Catalysed by IMP dehydrogenase: C5O27_19290, C5O27_19295.
2. Xanthosine 5'-phosphate <=> GMP. ATP + Xanthosine 5'-phosphate + Ammonia <=> AMP + Diphosphate + GMP (R01230, EC 6.3.5.2). Catalysed by GMP synthase (glutamine-hydrolysing): C5O27_05420, C5O27_07465, C5O27_19265. Alternatively: ATP + Xanthosine 5'-phosphate + L-Glutamine + H2O <=> AMP + Diphosphate + GMP + L-Glutamate (R01231, EC 6.3.5.2). Catalysed by GMP synthase (glutamine-hydrolysing): C5O27_05420, C5O27_07465, C5O27_19265.
3. GMP <=> GDP. ATP + GMP <=> ADP + GDP (R00332, EC 2.7.4.8). Catalysed by guanylate kinase: C5O27_14490.
4. GDP <=> GTP. ATP + GDP <=> ADP + GTP (R00330, EC 2.7.4.6). Catalysed by nucleoside-diphosphate kinase: C5O27_13080.

Reaction sequence 25:
1. UMP <=> UDP. ATP + UMP <=> ADP + UDP (R00158, EC 2.7.4.22). Catalysed by uridylate kinase: C5O27_13360.
2. UDP <=> UTP. ATP + UDP <=> ADP + UTP (R00156, EC 2.7.4.6). Catalysed by nucleoside-diphosphate kinase: C5O27_13080.
3. UTP <=> CTP. ATP + UTP + Ammonia <=> ADP + Orthophosphate + CTP (R00571, EC 6.3.4.2). Catalysed by CTP synthase: C5O27_17230. Alternatively: ATP + UTP + L-Glutamine + H2O <=> ADP + Orthophosphate + CTP + L-Glutamate (R00573, EC 6.3.4.2). Catalysed by CTP synthase: C5O27_17230.
4. CTP <=> CDP. ATP + CDP <=> ADP + CTP (R00570, EC 2.7.4.6). Catalysed by nucleoside-diphosphate kinase: C5O27_13080.

Reaction sequence 26:
1. L-Aspartate <=> 4-Phospho-L-aspartate. Reaction R00480 (C5O27_02795), as in step 1 of reaction sequence 10.
2. 4-Phospho-L-aspartate <=> L-Aspartate 4-semialdehyde. Reaction R02291 (C5O27_02790), as in step 2 of reaction sequence 10.
3. L-Aspartate 4-semialdehyde <=> L-2,4-Diaminobutanoate. L-Glutamate + L-Aspartate 4-semialdehyde <=> 2-Oxoglutarate + L-2,4-Diaminobutanoate (R06977, EC 2.6.1.76). Catalysed by diaminobutyrate-2-oxoglutarate transaminase: ectB (C5O27_13130).
4. L-2,4-Diaminobutanoate <=> N(gamma)-Acetyldiaminobutyrate. L-2,4-Diaminobutanoate + Acetyl-CoA <=> N(gamma)-Acetyldiaminobutyrate + CoA (R06978, EC 2.3.1.178). Catalysed by L-2,4-diaminobutyric acid acetyltransferase: ectA (C5O27_13135).
5. N(gamma)-Acetyldiaminobutyrate <=> Ectoine. N(gamma)-Acetyldiaminobutyrate <=> H2O + Ectoine (R06979, EC 4.2.1.108). Catalysed by L-ectoine synthase: ectC (C5O27_13125).

Reaction sequence 27:
1. Pantothenate <=> D-4'-Phosphopantothenate. ATP + Pantothenate <=> ADP + D-4'-Phosphopantothenate (R03018, EC 2.7.1.33). Catalysed by type I pantothenate kinase: C5O27_19615; type III pantothenate kinase: C5O27_08000.
2. D-4'-Phosphopantothenate <=> (R)-4'-Phosphopantothenoyl-L-cysteine. CTP + D-4'-Phosphopantothenate + L-Cysteine <=> CMP + Diphosphate + (R)-4'-Phosphopantothenoyl-L-cysteine (R04231, EC 6.3.2.5). Catalysed by phosphopantothenoylcysteine decarboxylase / phosphopantothenate---cysteine ligase: coaBC (C5O27_14500).
3. (R)-4'-Phosphopantothenoyl-L-cysteine <=> Pantetheine 4'-phosphate. (R)-4'-Phosphopantothenoyl-L-cysteine <=> Pantetheine 4'-phosphate + CO2 (R03269, EC 4.1.1.36). Catalysed by phosphopantothenoylcysteine decarboxylase / phosphopantothenate---cysteine ligase: coaBC.
4. Pantetheine 4'-phosphate <=> Dephospho-CoA. ATP + Pantetheine 4'-phosphate <=> Diphosphate + Dephospho-CoA (R03035, EC 2.7.7.3). Catalysed by pantetheine-phosphate adenylyltransferase: C5O27_13145.
5. Dephospho-CoA <=> CoA. ATP + Dephospho-CoA <=> ADP + CoA (R00130, EC 2.7.1.24). Catalysed by dephospho-CoA kinase: C5O27_17540.

Reaction sequence 28:
1. Pimeloyl-[acyl-carrier protein] <=> 8-Amino-7-oxononanoate. Pimeloyl-[acyl-carrier protein] + L-Alanine <=> 8-Amino-7-oxononanoate + Acyl-carrier protein + CO2 (R10124, EC 2.3.1.47). Catalysed by 8-amino-7-oxononanoate synthase: C5O27_12680.
2. New starting compound: Pimeloyl-CoA <=> 8-Amino-7-oxononanoate. Pimeloyl-CoA + L-Alanine <=> 8-Amino-7-oxononanoate + CoA + CO2 (R03210, EC 2.3.1.47). Catalysed by 8-amino-7-oxononanoate synthase: C5O27_12680.
3. 8-Amino-7-oxononanoate <=> 7,8-Diaminononanoate. S-Adenosyl-L-methionine + 8-Amino-7-oxononanoate <=> S-Adenosyl-4-methylthio-2-oxobutanoate + 7,8-Diaminononanoate (R03231, EC 2.6.1.62). Catalysed by adenosylmethionine---8-amino-7-oxononanoate aminotransferase: C5O27_12675.
4. 7,8-Diaminononanoate <=> Dethiobiotin. ATP + 7,8-Diaminononanoate + CO2 <=> ADP + Orthophosphate + Dethiobiotin (R03182, EC 6.3.3.3). Catalysed by dethiobiotin synthetase: C5O27_12685.
5. Dethiobiotin <=> Biotin. Dethiobiotin + Sulfur donor + 2 S-Adenosyl-L-methionine + 2 e- + 2 H+ <=> Biotin + 2 L-Methionine + 2 5'-Deoxyadenosine (R01078, EC 2.8.1.6). Catalysed by biotin synthase: C5O27_12690.

Reaction sequence 29:
1. Sulfate <=> Adenylyl sulfate. ATP + Sulfate <=> Diphosphate + Adenylyl sulfate (R00529, EC 2.7.7.4). Catalysed by bifunctional enzyme CysN/CysC: cysC (C5O27_00740); sulfate adenylyltransferase subunit 1: C5O27_11680; sulfate adenylyltransferase subunit 2: C5O27_00745, C5O27_11685.
2. Adenylyl sulfate <=> 3'-Phosphoadenylyl sulfate. ATP + Adenylyl sulfate <=> ADP + 3'-Phosphoadenylyl sulfate (R00509, EC 2.7.1.25). Catalysed by bifunctional enzyme CysN/CysC: cysC.
3. 3'-Phosphoadenylyl sulfate <=> Sulfite. Thioredoxin + 3'-Phosphoadenylyl sulfate <=> Thioredoxin disulfide + Sulfite + Adenosine 3',5'-bisphosphate (R02021, EC 1.8.4.8). Catalysed by phosphoadenosine phosphosulfate reductase: C5O27_11690.
4. Sulfite <=> Hydrogen sulfide. Hydrogen sulfide + 3 NADP+ + 3 H2O <=> Sulfite + 3 NADPH + 3 H+ (R00858, EC 1.8.1.2). Catalysed by sulfite reductase (NADPH) flavoprotein alpha-component: C5O27_18415, C5O27_20650. Alternatively: Hydrogen sulfide + 6 Oxidized ferredoxin + 3 H2O <=> Sulfite + 6 Reduced ferredoxin + 6 H+ (R00859, EC 1.8.7.1). Catalysed by sulfite reductase (ferredoxin): C5O27_11695.

Reaction sequence 30:
1. Acetyl-CoA <=> Malonyl-CoA. Reaction R00742 (C5O27_09890, C5O27_18805, C5O27_11980), as in step 1 of reaction sequence 12.
2. Malonyl-CoA <=> Malonyl-[acyl-carrier protein]. Reaction R01626 (C5O27_11995, C5O27_18065), as in step 2 of reaction sequence 12.
3. From the substrate of step 1: Acetyl-CoA <=> Acetyl-[acyl-carrier protein]. Acetyl-CoA + Acyl-carrier protein <=> CoA + Acetyl-[acyl-carrier protein] (R01624, EC 2.3.1.-). Catalysed by fatty acid synthase, bacteria type: C5O27_18065.
4. Acetyl-[acyl-carrier protein] + Malonyl-[acyl-carrier protein] <=> Acetoacetyl-[acp]. Reaction R04355 (C5O27_15730, C5O27_18065), as in step 1 of reaction sequence 1.
- Alternative to steps 3-4: Acetyl-CoA + Malonyl-[acyl-carrier protein] <=> Acetoacetyl-[acp]. Acetyl-CoA + Malonyl-[acyl-carrier protein] <=> Acetoacetyl-[acp] + CoA + CO2 (R10707, EC 2.3.1.180). Catalysed by 3-oxoacyl-[acyl-carrier-protein] synthase III: C5O27_20995.

Reaction sequence 31:
1. Decaprenol phosphate + UDP-N-acetyl-D-glucosamine <=> GlcNAc-pyrophosphoryldecaprenol. UDP-N-acetyl-D-glucosamine + Decaprenol phosphate <=> UMP + GlcNAc-pyrophosphoryldecaprenol (R12075, EC 2.7.8.35). Catalysed by UDP-GlcNAc:undecaprenyl-phosphate/decaprenyl-phosphate GlcNAc-1-phosphate transferase: C5O27_18385.
2. GlcNAc-pyrophosphoryldecaprenol + dTDP-L-rhamnose <=> Rhamnosyl-N-acetyl-glucosaminyl-decaprenyl diphosphate. dTDP-L-rhamnose + GlcNAc-pyrophosphoryldecaprenol <=> dTDP + Rhamnosyl-N-acetyl-glucosaminyl-decaprenyl diphosphate (R12077, EC 2.4.1.289). Catalysed by N-acetylglucosaminyl-diphospho-decaprenol L-rhamnosyltransferase: C5O27_18690.
3. Rhamnosyl-N-acetyl-glucosaminyl-decaprenyl diphosphate + UDP-alpha-D-galactofuranose <=> Glycolipid 3. UDP-alpha-D-galactofuranose + Rhamnosyl-N-acetyl-glucosaminyl-decaprenyl diphosphate <=> UDP + Glycolipid 3 (R12078, EC 2.4.1.287). Catalysed by rhamnopyranosyl-N-acetylglucosaminyl-diphospho-decaprenol beta-1,3/1,4-galactofuranosyltransferase: C5O27_03480.
4. Glycolipid 3 <=> Glycolipid 4. UDP-alpha-D-galactofuranose + Glycolipid 3 <=> UDP + Glycolipid 4 (R12079, EC 2.4.1.287). Catalysed by rhamnopyranosyl-N-acetylglucosaminyl-diphospho-decaprenol beta-1,3/1,4-galactofuranosyltransferase: C5O27_03480.
5. Glycolipid 4 <=> Glycolipid 5. UDP-alpha-D-galactofuranose + Glycolipid 4 <=> UDP + Glycolipid 5 (R12080, EC 2.4.1.288). Catalysed by galactofuranosylgalactofuranosylrhamnosyl-N-acetylglucosaminyl-diphospho-decaprenol beta-1,5/1,6-galactofuranosyltransferase: C5O27_03705.

Reaction sequence 32 (genes listed for only part of it):
1. Very-long-chain acyl-CoA <=> Very-long-chain alpha-carboxyacyl-CoA. ATP + Very-long-chain acyl-CoA + HCO3- <=> ADP + Orthophosphate + Very-long-chain alpha-carboxyacyl-CoA (R13256, EC 6.4.1.-). Catalysed by acetyl-CoA/propionyl-CoA/long-chain acyl-CoA carboxylase, biotin carboxylase, biotin carboxyl carrier protein: C5O27_18805; long-chain acyl-CoA carboxylase carboxyl transferase subunit: C5O27_03650; propionyl-CoA/long-chain acyl-CoA carboxylase carboxyl transferase subunit: C5O27_18765; acyl-CoA carboxylase epsilon subunit: C5O27_18770.
2. New starting compound: Meromycolic acid <=> Meromycoloyl-[acp Pks13]. ATP + Meromycolic acid + Acyl-carrier protein <=> AMP + Diphosphate + Meromycoloyl-[acp Pks13] (R13274, EC 6.2.1.-). Catalysed by fatty acyl-AMP ligase FadD32: C5O27_03660.
3. Meromycoloyl-[acp Pks13] + Very-long-chain alpha-carboxyacyl-CoA + alpha,alpha-Trehalose <=> Trehalose mycolic-beta-ketoester. Meromycoloyl-[acp] + Very-long-chain alpha-carboxyacyl-CoA + alpha,alpha-Trehalose <=> Trehalose mycolic-beta-ketoester + CoA + CO2 + Acyl-carrier protein (R13275). Catalysed by polyketide synthase 13: C5O27_03655.
4. Trehalose mycolic-beta-ketoester <=> Trehalose monomycolate. Reaction R13276. No gene is listed for this step.
5. Trehalose monomycolate <=> Trehalose dimycolate. 2 Trehalose monomycolate <=> alpha,alpha-Trehalose + Trehalose dimycolate (R13277, EC 2.3.1.122). Catalysed by diacylglycerol O-acyltransferase / trehalose O-mycolyltransferase / mycolyltransferase Ag85: C5O27_01015, C5O27_01380, C5O27_01650, C5O27_03380, C5O27_03410, C5O27_03680, C5O27_03685, C5O27_05735, C5O27_09230, C5O27_19835, C5O27_21325.
6. From the product of step 4: Trehalose monomycolate <=> mAGP. Trehalose monomycolate + AGP <=> alpha,alpha-Trehalose + mAGP (R13278, EC 2.3.1.-). Catalysed by diacylglycerol O-acyltransferase / trehalose O-mycolyltransferase / mycolyltransferase Ag85: C5O27_01015, C5O27_01380, C5O27_01650, C5O27_03380, C5O27_03410, C5O27_03680, C5O27_03685, C5O27_05735, C5O27_09230, C5O27_19835, C5O27_21325.
7. From the product of step 4: Trehalose monomycolate + D-Glucose <=> Glucose monomycolate. Trehalose monomycolate + D-Glucose <=> alpha,alpha-Trehalose + Glucose monomycolate (R13280, EC 2.3.1.-). Catalysed by diacylglycerol O-acyltransferase / trehalose O-mycolyltransferase / mycolyltransferase Ag85: C5O27_01015, C5O27_01380, C5O27_01650, C5O27_03380, C5O27_03410, C5O27_03680, C5O27_03685, C5O27_05735, C5O27_09230, C5O27_19835, C5O27_21325.

Reaction sequence 33:
1. L-Glutamate <=> 4-Aminobutanoate. L-Glutamate <=> 4-Aminobutanoate + CO2 (R00261, EC 4.1.1.15). Catalysed by glutamate decarboxylase: C5O27_03105.
2. 4-Aminobutanoate <=> Succinate semialdehyde. 4-Aminobutanoate + 2-Oxoglutarate <=> Succinate semialdehyde + L-Glutamate (R01648, EC 2.6.1.19). Catalysed by 4-aminobutyrate aminotransferase: C5O27_07705.
3. Succinate semialdehyde <=> Succinate. Succinate semialdehyde + NAD+ + H2O <=> Succinate + NADH + H+ (R00713, EC 1.2.1.16). Catalysed by succinate-semialdehyde dehydrogenase / glutarate-semialdehyde dehydrogenase: C5O27_00085, C5O27_04000, C5O27_07695, C5O27_16510. Alternatively: Succinate semialdehyde + NADP+ + H2O <=> Succinate + NADPH + H+ (R00714, EC 1.2.1.16, 1.2.1.79). Catalysed by succinate-semialdehyde dehydrogenase / glutarate-semialdehyde dehydrogenase: C5O27_00085, C5O27_04000, C5O27_07695, C5O27_16510.

Reaction sequence 34:
1. IMP <=> N6-(1,2-Dicarboxyethyl)-AMP. GTP + IMP + L-Aspartate <=> GDP + Orthophosphate + N6-(1,2-Dicarboxyethyl)-AMP (R01135, EC 6.3.4.4). Catalysed by adenylosuccinate synthase: C5O27_07785.
2. N6-(1,2-Dicarboxyethyl)-AMP <=> AMP. N6-(1,2-Dicarboxyethyl)-AMP <=> Fumarate + AMP (R01083, EC 4.3.2.2). Catalysed by adenylosuccinate lyase: C5O27_01195.
3. AMP <=> ADP. ATP + AMP <=> 2 ADP (R00127, EC 2.7.4.3). Catalysed by adenylate kinase: C5O27_09400.
4. ADP <=> ATP. ATP + NDP <=> ADP + Nucleoside triphosphate (R00331, EC 2.7.4.6). Catalysed by nucleoside-diphosphate kinase: C5O27_13080.

Reaction sequence 35:
1. alpha-D-Glucose <=> alpha-D-Glucose 6-phosphate. Reaction R01786 (C5O27_12355), as in step 1 of reaction sequence 8. Alternatively: Reaction R02189 (C5O27_13980), as in step 1 of reaction sequence 8.
2. alpha-D-Glucose 6-phosphate <=> D-Glucose 1-phosphate. D-Glucose 1-phosphate <=> alpha-D-Glucose 6-phosphate (R00959, EC 5.4.2.2). Catalysed by phosphoglucomutase: C5O27_10280.
3. D-Glucose 1-phosphate <=> UDP-glucose. UTP + D-Glucose 1-phosphate <=> Diphosphate + UDP-glucose (R00289, EC 2.7.7.9). Catalysed by UTP--glucose-1-phosphate uridylyltransferase: C5O27_20570.

Reaction sequence 36:
1. Choline <=> Betaine aldehyde. Choline + Oxygen <=> Betaine aldehyde + Hydrogen peroxide (R01022, EC 1.1.3.17). Catalysed by choline oxidase: C5O27_01100.
2. Betaine aldehyde <=> Betaine. Betaine aldehyde + NAD+ + H2O <=> Betaine + NADH + 2 H+ (R02565, EC 1.2.1.8). Catalysed by betaine-aldehyde dehydrogenase: C5O27_01095, C5O27_19115. Alternatively: Betaine aldehyde + NADP+ + H2O <=> Betaine + NADPH + 2 H+ (R02566, EC 1.2.1.8). Catalysed by betaine-aldehyde dehydrogenase: C5O27_01095, C5O27_19115. Alternatively: Betaine aldehyde + Oxygen + H2O <=> Betaine + Hydrogen peroxide (R08211, EC 1.1.3.17). Catalysed by choline oxidase: C5O27_01100.

Reaction sequence 37:
1. Glycine + Lipoylprotein <=> [Protein]-S8-aminomethyldihydrolipoyllysine + CO2 (R03425, EC 1.4.4.2). Catalysed by glycine cleavage system P protein (glycine dehydrogenase): C5O27_16815.
2. [Protein]-S8-aminomethyldihydrolipoyllysine + Tetrahydrofolate <=> Dihydrolipoylprotein + 5,10-Methylenetetrahydrofolate + Ammonia (R04125, EC 2.1.2.10). Catalysed by glycine cleavage system T protein (aminomethyltransferase): gcvT (C5O27_12195).
3. Dihydrolipoylprotein <=> Lipoylprotein. Dihydrolipoylprotein + NAD+ <=> Lipoylprotein + NADH + H+ (R03815, EC 1.8.1.4). Catalysed by dihydrolipoyl dehydrogenase: lpdA.
4. From the substrate of step 2: Glycine + Tetrahydrofolate <=> Ammonia + 5,10-Methylenetetrahydrofolate. Glycine + Tetrahydrofolate + NAD+ <=> 5,10-Methylenetetrahydrofolate + Ammonia + CO2 + NADH + H+ (R01221, EC 1.4.1.27). Catalysed by glycine cleavage system P protein (glycine dehydrogenase): C5O27_16815; dihydrolipoyl dehydrogenase: lpdA; glycine cleavage system T protein (aminomethyltransferase): gcvT; glycine cleavage system H protein: gcvH (C5O27_16840).

Reaction sequence 38:
1. 3-Methyl-2-oxobutanoic acid + Acetyl-CoA <=> alpha-Isopropylmalate. alpha-Isopropylmalate + CoA <=> Acetyl-CoA + 3-Methyl-2-oxobutanoic acid + H2O (R01213, EC 2.3.3.13). Catalysed by 2-isopropylmalate synthase: leuA (C5O27_02835).
2. alpha-Isopropylmalate => (2R,3S)-3-Isopropylmalate. alpha-Isopropylmalate <=> 2-Isopropylmaleate + H2O (R03968, EC 4.2.1.33). Catalysed by 3-isopropylmalate/(R)-2-methylmalate dehydratase large subunit: leuC (C5O27_11405); 3-isopropylmalate/(R)-2-methylmalate dehydratase small subunit: leuD (C5O27_11410). Then: (2R,3S)-3-Isopropylmalate <=> 2-Isopropylmaleate + H2O (R04001, EC 4.2.1.33). Catalysed by 3-isopropylmalate/(R)-2-methylmalate dehydratase large subunit: leuC; 3-isopropylmalate/(R)-2-methylmalate dehydratase small subunit: leuD.
3. (2R,3S)-3-Isopropylmalate <=> 4-Methyl-2-oxopentanoate. (2R,3S)-3-Isopropylmalate + NAD+ <=> (2S)-2-Isopropyl-3-oxosuccinate + NADH + H+ (R04426, EC 1.1.1.85). Catalysed by 3-isopropylmalate dehydrogenase: C5O27_11355, C5O27_17590. Then: 4-Methyl-2-oxopentanoate + CO2 <=> (2S)-2-Isopropyl-3-oxosuccinate (R01652). Non-enzymatic.

Reaction sequence 39:
1. D-Glucose 1-phosphate <=> dTDP-glucose. dTTP + D-Glucose 1-phosphate <=> Diphosphate + dTDP-glucose (R02328, EC 2.7.7.24). Catalysed by glucose-1-phosphate thymidylyltransferase: rfbA (C5O27_02230).
2. dTDP-glucose <=> dTDP-4-oxo-6-deoxy-D-glucose. dTDP-glucose <=> dTDP-4-oxo-6-deoxy-D-glucose + H2O (R06513, EC 4.2.1.46). Catalysed by dTDP-glucose 4,6-dehydratase: rfbB (C5O27_02235).
3. dTDP-4-oxo-6-deoxy-D-glucose <=> dTDP-4-dehydro-beta-L-rhamnose (R06514, EC 5.1.3.13). Catalysed by dTDP-4-dehydrorhamnose 3,5-epimerase: C5O27_02225.
4. dTDP-4-dehydro-beta-L-rhamnose <=> dTDP-L-rhamnose. dTDP-L-rhamnose + NADP+ <=> dTDP-4-dehydro-beta-L-rhamnose + NADPH + H+ (R02777, EC 1.1.1.133). Catalysed by dTDP-4-dehydrorhamnose reductase: rfbD (C5O27_18695).

Reaction sequence 40 (genes listed for only part of it):
1. D-Glucose 1-phosphate <=> UDP-glucose. Reaction R00289 (C5O27_20570), as in step 3 of reaction sequence 35.
2. UDP-glucose <=> Amylose. UDP-glucose + Amylose <=> UDP + Amylose (R00292, EC 2.4.1.11). Catalysed by glycogen synthase: C5O27_11180.
3. From the substrate of step 1: D-Glucose 1-phosphate <=> ADP-glucose. ATP + D-Glucose 1-phosphate <=> Diphosphate + ADP-glucose (R00948, EC 2.7.7.27). Catalysed by glucose-1-phosphate adenylyltransferase: glgC (C5O27_10990), C5O27_15235.
4. ADP-glucose <=> Amylose. Reaction R02421. No gene is listed for this step.
5. Amylose <=> Starch (R02110, EC 2.4.1.18). Catalysed by 1,4-alpha-glucan branching enzyme: C5O27_18220; 1,4-alpha-glucan branching enzyme: C5O27_11185.

Reaction sequence 41:
1. Octanoyl-[acp] <=> [Lipoyl-carrier protein E2]-N6-octanoyl-L-lysine. Octanoyl-[acp] + Lipoyl-carrier protein E2 <=> [Lipoyl-carrier protein E2]-N6-octanoyl-L-lysine + Acyl-carrier protein (R12427, EC 2.3.1.181). Catalysed by lipoyl(octanoyl) transferase: C5O27_12175.

Name of this pathway: Metabolic pathways - Gordonia alkanivorans
KEGG pathway gav01100
